One subsystem of Roseibacterium-elongatum (paromita98/RECONSTRUCTION-OF-GENOME-SCALE-METABOLIC-MODEL), a genome-scale metabolic model of Roseicyclus elongatus: 3 reactions and 2 genes.

- H+ + Pyruvate + Glyceraldehyde3-phosphate => CO2 + 1-deoxy-D-xylulose5-phosphate in the cytosol. 1-Deoxy-D-xylulose-5-phosphate pyruvate-lyase (carboxylating) (EC 2.2.1.7, 4.1.3.37), encoded by NZ_CP004372_1_1075766_1077652 or NZ_CP004372_1_1199918_1198026.
- L-Cysteine + a [ThiI sulfur-carrier protein]-L-cysteine => L-Alanine + a ThiI persulfide in the cytosol. RXN-9787 (EC 2.8.1.7), no gene assigned.
- 2 Reducedferredoxin + a ThiI persulfide + Adenylated-ThiS-Proteins => AMP + 2 Oxidizedferredoxin + a [ThiI sulfur-carrier protein]-L-cysteine + C-terminal Gly-NH-CH(2)-C(O)SH residue in the cytosol. RXN-9788 (EC 2.8.1.7), no gene assigned.

Subsystem: THIAZOLE-SYN-GS1